iAL1080 - Vreelandella boliviensis LC1 genome-scale metabolic model (liandut/iAL1080_ModelQCer): Transport, Outer Membrane
Organism: Vreelandella boliviensis LC1
57 reactions and 9 genes.
The model file names no subsystems; reactions are grouped by the subsystem or pathway that their identifiers have in BiGG, VMH, KEGG or MetaCyc, so a group may be only a fragment of its pathway.

reaction | equation | compartment | EC | gene rule | PMID
25DKGLCNtex: 2 5 diketo D gluconate transport via diffusion  extracellular to periplasm | 2,5-diketo-D-gluconate [extracellular space] ⇌ 2,5-diketo-D-gluconate [periplasm] | several | - | - | -
3MBtex: 3-methylbutanoic acid transport via diffusion (extracellular to periplasm) | 3-Methylbutanoic acid [extracellular space] ⇌ 3-Methylbutanoic acid [periplasm] | several | - | - | -
ADNtex: Adenosine transport via diffusion (extracellular to periplasm) | Adenosine [extracellular space] ⇌ Adenosine [periplasm] | several | - | - | -
AI2tex: Ai2 transport, outer membrane | (2R,4S)-2-methyl-2,3,3,4-tetrahydroxytetrahydrofuran [extracellular space] ⇌ (2R,4S)-2-methyl-2,3,3,4-tetrahydroxytetrahydrofuran [periplasm] | several | - | - | -
ALAHIStex: L Alaninylhistidine transport via diffusion  extracellular to periplasm | L alaninylhistidine [extracellular space] ⇌ L alaninylhistidine [periplasm] | several | - | - | -
ALALEUtex: L Alaninylleucine transport via diffusion  extracellular to periplasm | L alaninylleucine [extracellular space] ⇌ L alaninylleucine [periplasm] | several | - | - | -
ALATHRtex: L Alaninylthreonine transport via diffusion  extracellular to periplasm | L alaninylthreonine [extracellular space] ⇌ L alaninylthreonine [periplasm] | several | - | - | -
ALATRPtex: L Alaninyltryptophan transport via diffusion  extracellular to periplasm | L alaninyltryptophan [extracellular space] ⇌ L alaninyltryptophan [periplasm] | several | - | - | -
BZtex: Benzoate transport via diffusion (extracellular to periplasm) | Benzoate [extracellular space] ⇌ Benzoate [periplasm] | several | - | - | -
CARNtex: L Carnosine transport via diffusion  extracellular to periplasm | L-Carnosine [extracellular space] ⇌ L-Carnosine [periplasm] | several | - | - | -
CINNMtex: Cinnamic acid transport  diffusion  extra organism | Trans-Cinnamate [extracellular space] ⇌ Trans-Cinnamate [periplasm] | several | - | - | -
CONFRLtex: Conyferyl alcohol transport via diffusion  extracellular to periplasm | Coniferol [extracellular space] ⇌ Coniferol [periplasm] | several | - | - | -
CRO4tex: Cromate transport via diffusion (extracellular to periplasm) | Chromate [extracellular space] ⇌ Chromate [periplasm] | several | - | - | -
DDCAtexi: Fatty acid (dodecanoate) transport via facilitated irreversible diffusion (extracellular to periplasm) | Dodecanoate (n-C12:0) [extracellular space] → Dodecanoate (n-C12:0) [periplasm] | several | - | - | -
ECTOtex: L ectoine transport via diffusion  extracellular to periplasm | L Ectoine [extracellular space] ⇌ L Ectoine [periplasm] | several | - | - | -
FADtex: FAD transport, outer membrane | FAD [periplasm] ⇌ FAD [extracellular space] | several | - | - | -
FE3DCITtonex: Ferric-dicitrate transport via ton system (extracellular) | Fe(III)dicitrate [extracellular space] + H+ [periplasm] → Fe(III)dicitrate [periplasm] + H+ [cytosol] | several | - | EHJ91733_1 or (EHJ91416_1 and EHJ91733_1) or (EHJ91416_1 and EHJ91733_1 and EHJ94544_1) or (EHJ91733_1 and EHJ91734_1 and EHJ94544_1) | -
FEENTERtonex: Fe-enterobactin transport via ton system (extracellular) | Fe-enterobactin [extracellular space] + H+ [periplasm] → Fe-enterobactin [periplasm] + H+ [cytosol] | several | - | EHJ91733_1 or EHJ91734_1 or (EHJ91416_1 and EHJ91733_1) or (EHJ91733_1 and EHJ91734_1) or (EHJ91417_1 and EHJ91733_1 and EHJ91734_1) | -
FEOXAMtonex: Ferroxamine transport via ton system (extracellular) | Generic ferrioxamine-Fe-III [extracellular space] + H+ [periplasm] → Generic ferrioxamine-Fe-III [periplasm] + H+ [cytosol] | several | - | EHJ91733_1 or (EHJ91734_1 and EHJ93412_1) or (EHJ91416_1 and EHJ91733_1 and EHJ93412_1) or (EHJ91733_1 and EHJ91734_1 and EHJ93412_1) or (EHJ91417_1 and EHJ91733_1 and EHJ91734_1 and EHJ93416_1) | -
FERtex: Ferulate transport via diffusion  extracellular to periplasm | Ferulate [extracellular space] ⇌ Ferulate [periplasm] | several | - | - | -
FMNtex: FMN transport, outer membrane | FMN C17H19N4O9P [periplasm] ⇌ FMN C17H19N4O9P [extracellular space] | several | - | - | -
GLYCOLtex: Glycol transport difusion | Glycol [extracellular space] ⇌ Glycol [periplasm] | several | - | - | -
GLYGLNtex: L Glycinylglutamine transport via diffusion  extracellular to periplasm | L glycinylglutamine [extracellular space] ⇌ L glycinylglutamine [periplasm] | several | - | - | -
GLYGLUtex: L Histidinylglycine transport via diffusion  extracellular to periplasm | L glycinylglutamate [extracellular space] ⇌ L glycinylglutamate [periplasm] | several | - | - | -
GLYGLYtex: L Glycinylglycine transport via diffusion  extracellular to periplasm | Glycylglycine [extracellular space] ⇌ Glycylglycine [periplasm] | several | - | - | -
GLYMETtex: L Glycinylmethionine transport via diffusion  extracellular to periplasm | L Glycinylmethionine [extracellular space] ⇌ L Glycinylmethionine [periplasm] | several | - | - | -
GLYPHEtex: L GlyPhe transport via diffusion  extracellular to periplasm | Glycylphenylalanine [extracellular space] ⇌ Glycylphenylalanine [periplasm] | several | - | - | -
GLYSERtex: L Glycinylserine transport via diffusion  extracellular to periplasm | L glycinylserine [extracellular space] ⇌ L glycinylserine [periplasm] | several | - | - | -
GUAtex: Guanine transport via diffusion (extracellular to periplasm) | Guanine [extracellular space] ⇌ Guanine [periplasm] | several | - | - | -
HAT40tex: S 3 Hydroxyacetylthio acid transport diffusion C40  extracellularperiplasm | 3 Hydroxy 4 acetylthiobutanoic acid [periplasm] ⇌ 3 Hydroxy 4 acetylthiobutanoic acid [extracellular space] | several | - | - | -
HDCAtexi: Hexadecanoate transport via facilitated irreversible diffusion (extracellular to periplasm) | Hexadecanoate (n-C16:0) [extracellular space] → Hexadecanoate (n-C16:0) [periplasm] | several | - | - | -
HDCEAtexi: Hexadecenoate transport via facilitated irreversible diffusion (extracellular to periplasm) | Hexadecenoate (n-C16:1) [extracellular space] → Hexadecenoate (n-C16:1) [periplasm] | several | - | - | -
HISGLYtex: L Histidinylglycine transport via diffusion  extracellular to periplasm | L histidinylglycine [extracellular space] ⇌ L histidinylglycine [periplasm] | several | - | - | -
HISHIStex: L Histidinylhistidine transport via diffusion  extracellular to periplasm | L histidinylhistidine [extracellular space] ⇌ L histidinylhistidine [periplasm] | several | - | - | -
IND3ACtex: Indole 3 acetate transport  exterior | Indole 3 acetate [periplasm] ⇌ Indole 3 acetate [extracellular space] | several | - | - | -
INStex: Inosine transport via diffusion (extracellular to periplasm) | Inosine [extracellular space] ⇌ Inosine [periplasm] | several | - | - | -
LEULEUtex: Leucylleucine transport via diffusion  extracellular to periplasm | Leucylleucine [extracellular space] ⇌ Leucylleucine [periplasm] | several | - | - | -
LNLCtexi: Linoleic acid  n C182  transport periplasm | Linoleic acid (all cis C18:2) n-6 [extracellular space] → Linoleic acid (all cis C18:2) n-6 [periplasm] | several | - | EHJ93819_1 | -
MALTHXtexi: Maltohexaose transport via diffusion (extracellular to periplasm) irreversible | Maltohexaose [extracellular space] → Maltohexaose [periplasm] | several | - | - | -
MCSNtex: Cytosine transport in via diffusion | 5-Methylcytosine [extracellular space] ⇌ 5-Methylcytosine [periplasm] | several | - | - | -
NOVBCNtex: Novobiocin transport via diffusion (extracellular to periplasm) | Novobiocin [extracellular space] ⇌ Novobiocin [periplasm] | several | - | none (spontaneous) | -
OCDCAtexi: Octadecanoate transport via facilitated irreversible diffusion (extracellular to periplasm) | Octadecanoate (n-C18:0) [extracellular space] → Octadecanoate (n-C18:0) [periplasm] | several | - | - | -
OCDCEAtexi: Octadecenoate (n-C18:1) transport via facilitated irreversible diffusion (extracellular to periplasm) | Octadecenoate (n-C18:1) [extracellular space] → Octadecenoate (n-C18:1) [periplasm] | several | - | - | -
PEALtex: Phenylethanol transport difusion | Phenylethyl alcohol [extracellular space] ⇌ Phenylethyl alcohol [periplasm] | several | - | - | -
PHEMEtonex: Heme ton dependend transport system  extracellular to periplasm | H+ [periplasm] + Protoheme [extracellular space] → H+ [cytosol] + Protoheme [periplasm] | several | - | EHJ91416_1 and EHJ91733_1 and EHJ94659_1 | -
PPItex_1: Diphosphate transporter  periplasm | Diphosphate [extracellular space] ⇌ Diphosphate [periplasm] | several | - | - | -
PPOHtex: Propanol transport via diffusion (extracellular to periplasm) | 1-Propanol [extracellular space] ⇌ 1-Propanol [periplasm] | several | - | - | -
PTAtex: Pentanoate transport via diffusion (extracellular to periplasm) | Pentanoate [extracellular space] ⇌ Pentanoate [periplasm] | several | - | - | -
PTSLAtexi: 6E  Octadec 6 enoic acid transport via facilitated irreversible diffusion  extracellular to periplasm | Petroselaidic acid [extracellular space] → Petroselaidic acid [periplasm] | several | - | - | -
RHA40tex: R 3 Hydroxy acid transport diffusion C40  extracellular to periplasm | (R)-3-Hydroxybutanoate [periplasm] ⇌ (R)-3-Hydroxybutanoate [extracellular space] | several | - | - | -
RHA70tex: R 3 Hydroxy acid transport diffusion C70  extracellular to periplasm | 3 hydroxyheptanoic acid [periplasm] ⇌ 3 hydroxyheptanoic acid [extracellular space] | several | - | - | -
RHAP60tex: R 3 Hydroxyphenyl acid transport diffusion C60  extracellularperiplasm | 3 Hydroxy 6 phenylhexanoic acid [periplasm] ⇌ 3 Hydroxy 6 phenylhexanoic acid [extracellular space] | several | - | - | -
RHAP80tex: R 3 Hydroxyphenyl acid transport diffusion C80  extracellularperiplasm | 3 Hydroxy 8 phenyloctanoic acid [periplasm] ⇌ 3 Hydroxy 8 phenyloctanoic acid [extracellular space] | several | - | - | -
SHEMEtonex: Siroheme ton dependend transport system  extracellular to periplasm | H+ [periplasm] + Siroheme [extracellular space] → H+ [cytosol] + Siroheme [periplasm] | several | - | EHJ91416_1 and EHJ91733_1 and EHJ94659_1 | -
TTDCAtexi: Tetradecanoate transport via facilitated irreversible diffusion (extracellular to periplasm) | Tetradecanoate (n-C14:0) [extracellular space] → Tetradecanoate (n-C14:0) [periplasm] | several | - | - | -
TTDCEAtexi: Tetradecenoate transport via facilitated irreversible diffusion (extracellular to periplasm) | Tetradecenoate (n-C14:1) [extracellular space] → Tetradecenoate (n-C14:1) [periplasm] | several | - | - | -
VACCtex: Vacenic acid  transport via  extracellular to periplasm | Vaccenic acid [extracellular space] → Vaccenic acid [periplasm] | several | - | EHJ93819_1 | -

Genes: EHJ91733_1, EHJ91416_1, EHJ94544_1, EHJ91734_1, EHJ91417_1, EHJ93412_1, EHJ93416_1, EHJ93819_1, EHJ94659_1